Pantothenate and CoA biosynthesis in Capsella rubella
Subsystem of Capsella_rubella_SEED_model (dengxiao01/model_contorl), a genome-scale metabolic model of Capsella rubella. It holds 9 reactions and 10 genes.
The model file names no subsystems; reactions are grouped by the subsystem or pathway that their identifiers have in BiGG, VMH, KEGG or MetaCyc, so a group may be only a fragment of its pathway.

- ATP + Dephospho-CoA → ADP + CoA + H+ in the peroxisome_0. ATP:dephospho-CoA 3'-phosphotransferase (EC 2.7.1.24), encoded by Carubv10011269m or Carubv10024055m.
- H2O + 3-Methyl-2-oxobutanoate + 5-10-Methylenetetrahydrofolate ⇌ Tetrahydrofolate + 2-Dehydropantoate in the cytosol_0. 5 10 Methylenetetrahydrofolate 3 methyl 2 oxobutanoate hydroxymethyltransferase (EC 2.1.2.11), encoded by Carubv10019398m or Carubv10023547m.
- NADP + Pantoate ⇌ NADPH + H+ + 2-Dehydropantoate in the cytosol_0. Pantoate NADP plus 2 oxidoreductase (EC 1.1.1.169), encoded by unknown gene.
- H2O + 3-Methyl-2-oxobutanoate + 5-10-Methylenetetrahydrofolate ⇌ Tetrahydrofolate + 2-Dehydropantoate in the mitochondria_0. 5 10 Methylenetetrahydrofolate 3 methyl 2 oxobutanoate hydroxymethyltransferase m0 (EC 2.1.2.11), encoded by Carubv10019398m or Carubv10023547m.
- ATP + PAN → ADP + H+ + 4-phosphopantothenate in the cytosol_0. ATP:pantothenate 4'-phosphotransferase (EC 2.7.1.33), encoded by Carubv10020467m or Carubv10004099m.
- CTP + L-Cysteine + 4-phosphopantothenate → PPi + CMP + 2 H+ + (R)-4'-Phosphopantothenoyl-L-cysteine in the cytosol_0. 4 Phosphopantothenate L cysteine ligase (EC 6.3.2.5), encoded by Carubv10012548m.
- H+ + (R)-4'-Phosphopantothenoyl-L-cysteine → CO2 + Phosphopantetheine in the cytosol_0. N-[(R)-4'-Phosphopantothenoyl]-L-cysteine carboxy-lyase (EC 4.1.1.36), encoded by Carubv10010940m or Carubv10014631m.
- ATP + Phosphopantetheine ⇌ PPi + Dephospho-CoA in the cytosol_0. ATP:pantetheine-4'-phosphate adenylyltransferase (EC 2.7.7.3), encoded by Carubv10014762m.
- ATP + Dephospho-CoA → ADP + CoA + H+ in the cytosol_0. ATP:dephospho-CoA 3'-phosphotransferase (EC 2.7.1.24), encoded by Carubv10011269m or Carubv10024055m.